Cardiolipin Biosynthesis CL(8:0/11:0/20:0/23:0) (PW310304)

Organism: Mus musculus
Category: Metabolic
Propagated by homology from PW228456

Description
Cardiolipin (CL) is an important component of the inner mitochondrial membrane where it constitutes about 20% of the total lipid composition. It is essential for the optimal function of numerous enzymes that are involved in mitochondrial energy metabolism (Wikipedia). Cardiolipin biosynthesis occurs mainly in the mitochondria, but there also exists an alternative synthesis route for CDP-diacylglycerol that takes place in the endoplasmic reticulum. This second route may supplement this pathway. All membrane-localized enzymes are coloured dark green in the image. First, dihydroxyacetone phosphate (or glycerone phosphate) from glycolysis is used by the cytosolic enzyme glycerol-3-phosphate dehydrogenase [NAD(+)] to synthesize sn-glycerol 3-phosphate. Second, the mitochondrial outer membrane enzyme glycerol-3-phosphate acyltransferase esterifies an acyl-group to the sn-1 position of sn-glycerol 3-phosphate to form 1-acyl-sn-glycerol 3-phosphate (lysophosphatidic acid or LPA). Third, the enzyme 1-acyl-sn-glycerol-3-phosphate acyltransferase converts LPA into phosphatidic acid (PA or 1,2-diacyl-sn-glycerol 3-phosphate) by esterifying an acyl-group to the sn-2 position of the glycerol backbone. PA is then transferred to the inner mitochondrial membrane to continue cardiolipin synthesis. Fourth, magnesium-dependent phosphatidate cytidylyltransferase catalyzes the conversion of PA into CDP-diacylglycerol. Fifth, CDP-diacylglycerol--glycerol-3-phosphate 3-phosphatidyltransferase synthesizes phosphatidylglycerophosphate (PGP). Sixth, phosphatidylglycerophosphatase and protein-tyrosine phosphatase dephosphorylates PGP to form phosphatidylglycerol (PG). Last, cardiolipin synthase catalyzes the synthesis of cardiolipin by transferring a phosphatidyl group from a second CDP-diacylglycerol to PG. It requires a divalent metal cation cofactor.

Reactions among these elements
1. Dihydroxyacetone phosphate + NADH => Glycerol 3-phosphate + NAD; catalysed by Glycerol-3-phosphate dehydrogenase [NAD(+)], cytoplasmic (Gpd1)
2. Octanoyl-CoA + Glycerol 3-phosphate => Coenzyme A + LysoPA(8:0/0:0); catalysed by Glycerol-3-phosphate acyltransferase (Gpam)

Proteins
Glycerol-3-phosphate dehydrogenase [NAD(+)], cytoplasmic (Gpd1, P13707); Glycerol-3-phosphate dehydrogenase [NAD(+)], cytoplasmic (Gpd1, Q5DTS5); 1-Acyl-sn-glycerol-3-phosphate acyltransferase epsilon (Agpat5, Q9D1E8); 1-acyl-sn-glycerol-3-phosphate acyltransferase epsilon (Agpat5, Q8CGN6); Phosphatidate cytidylyltransferase 2 (Cds2, Q99L43); Phosphatidate cytidylyltransferase 2 (Cds2, Q6NSU1); CDP-diacylglycerol--glycerol-3-phosphate 3-phosphatidyltransferase, mitochondrial (Pgs1, Q8BHF7); CDP-diacylglycerol--glycerol-3-phosphate 3-phosphatidyltransferase, mitochondrial (Pgs1, Q8R4R7); Phosphatidylglycerophosphatase and protein-tyrosine phosphatase 1 (Ptpmt1, Q66GT5); Phosphatidylglycerophosphatase and protein-tyrosine phosphatase 1 (Ptpmt1, Q9D622); Glycerol-3-phosphate acyltransferase

Genes in the diagram
Gpam

Metabolites
Coenzyme A; Cytidine monophosphate; Cytidine triphosphate; Dihydroxyacetone phosphate; Glycerol 3-phosphate; Hydrogen Ion; LysoPA(8:0/0:0); NAD; NADH; Octanoyl-CoA; PG(16:0/16:0); Phosphate; Pyrophosphate; Undecanoyl-CoA; Water